Valine degradation in Homo sapiens
Subsystem of S1SBMLmodel (MolecularBioinformatics/NAD-GSMM), a genome-scale metabolic model of Homo sapiens. It holds 5 reactions and 9 genes.

reaction | equation | compartment | EC | gene rule | PMID
VALTAm: VALTAm L-Valine + 2-Oxoglutarate --> 3-Methyl-2-oxobutanoicacid + L-Glutamate | 2-Oxoglutarate + L-Valine ⇌ 3-Methyl-2-oxobutanoic acid + L-Glutamate | unknownCompartment2 | 2.6.1.42 | BCAT2 | -
OIVD2m: OIVD2m NAD+ + CoA + 3-Methyl-2-oxobutanoicacid -> NADH + CO2 + 2-Methylpropanoyl-CoA | 3-Methyl-2-oxobutanoic acid + CoA + NAD → CO2 + 2-Methylpropanoyl-CoA + NADH | unknownCompartment2 | 1.2.4.4, 2.3.1.168, 1.8.1.4 | BCKDHA and BCKDHB and DBT and DLD | -
r0560: r0560 2-Methylpropanoyl-CoA + Q --> 2-Methylprop-2-enoyl-CoA + QH2 | 2-Methylpropanoyl-CoA + Ubiquinone → 2-Methylprop-2-enoyl-CoA + Ubiquinol | unknownCompartment2 | 1.3.8.1 | ACADS | -
3HBCOAHLm: 3HBCOAHLm (S)-3-Hydroxyisobutyryl-CoA + H2O --> CoA + (S)-3-Hydroxyisobutyrate | (S)-3-Hydroxyisobutyryl-CoA + H2O ⇌ 3-Hydroxy-2-methylpropanoate + CoA + H | unknownCompartment2 | 3.2.1.4 | HIBCH | -
HIBDm: HIBDm (S)-3-Hydroxyisobutyrate + NAD+ --> (S)-Methylmalonatesemialdehyde + NADH + H+ | 3-Hydroxy-2-methylpropanoate + NAD ⇌ 2-Methyl-3-oxopropanoate + H + NADH | unknownCompartment2 | 1.1.1.31, 1.1.1.35 | HIBADH or HADH | -